Lactobacillus spicheri strain LP38 (Tjmoutinho/Lactobacillus): Purine metabolism
Organism: Levilactobacillus spicheri
54 reactions and 40 genes.
The model file names no subsystems; reactions are grouped by the subsystem or pathway that their identifiers have in BiGG, VMH, KEGG or MetaCyc, so a group may be only a fragment of its pathway.

1. ATP phosphohydrolase (protein-secreting), EC 3.6.1.15, 3.6.1.3, 3.6.1.5
   H2O + ATP → ADP + Phosphate + H+  (cytosol)
   Genes: 216463_._3_._peg_._1484 or 216463_._3_._peg_._257

2. Adenosine 3',5'-phosphate 5'-nucleotidohydrolase, EC 3.1.4.17, 3.1.4.53
   H2O + cAMP ⇌ AMP + H+  (cytosol)
   Genes: 216463_._3_._peg_._2079

3. guanosine-3',5'-bis(diphosphate) 3'-diphosphohydrolase, EC 3.1.7.2
   H2O + Guanosine 3',5'-bis(diphosphate) → PPi + GDP  (cytosol)
   Genes: 216463_._3_._peg_._1202

4. ATP:AMP phosphotransferase, EC 2.7.4.3
   ATP + AMP + H+ ⇌ 2 ADP  (cytosol)
   Genes: 216463_._3_._peg_._1583

5. rxn04457
   5-Hydroxy-2-oxo-4-ureido-2,5-dihydro-1H-imidazole-5-carboxylate → CO2 + (R)-Allantoin  (cytosol)

6. Guanosine 3',5'-cyclic phosphate 5'-nucleotidohydrolase, EC 3.1.4.17, 3.1.4.35
   H2O + cGMP ⇌ H+ + GMP  (cytosol)
   Genes: 216463_._3_._peg_._2079

7. inosine-5'-phosphate:NADP+ oxidoreductase (aminating), EC 1.6.6.8, 1.7.1.7
   NADPH + 2 H+ + GMP → NADP + NH3 + IMP  (cytosol)
   Genes: 216463_._3_._peg_._2008

8. IMP:L-aspartate ligase (GDP-forming), EC 6.3.4.4
   GTP + L-Aspartate + IMP → Phosphate + GDP + 2 H+ + Adenylosuccinate  (cytosol)
   Genes: 216463_._3_._peg_._2009

9. N6-(1,2-dicarboxyethyl)AMP AMP-lyase (fumarate-forming), EC 4.3.2.2
   Adenylosuccinate ⇌ AMP + Fumarate  (cytosol)
   Genes: 216463_._3_._peg_._2010 or 216463_._3_._peg_._2010

10. 1-(5'-Phosphoribosyl)-5-amino-4-(N-succinocarboxamide)-imidazole AMP-lyase, EC 4.3.2.2
   SAICAR ⇌ H+ + Fumarate + AICAR  (cytosol)
   Genes: 216463_._3_._peg_._2010 or 216463_._3_._peg_._2010

11. Inosine 5'-monophosphate phosphohydrolase, EC 3.1.3.5, 3.1.3.99
   H2O + IMP → Phosphate + Inosine  (cytosol)
   Genes: 216463_._3_._peg_._2317

12. inosine:phosphate alpha-D-ribosyltransferase, EC 2.4.2.1, 2.4.2.15
   Phosphate + Inosine ⇌ HYXN + Ribose 1-phosphate  (cytosol)
   Genes: 216463_._3_._peg_._2082

13. IMP:diphosphate phospho-D-ribosyltransferase, EC 2.4.2.8
   PRPP + HYXN → PPi + H+ + IMP  (cytosol)
   Genes: 216463_._3_._peg_._184

14. IMP:NAD+ oxidoreductase, EC 1.1.1.205
   H2O + NAD + IMP ⇌ NADH + H+ + XMP  (cytosol)
   Genes: 216463_._3_._peg_._2102

15. Xanthosine 5'-phosphate phosphohydrolase, EC 3.1.3.5
   H2O + XMP → Phosphate + Xanthosine  (cytosol)
   Genes: 216463_._3_._peg_._2317

16. Xanthosine ribohydrolase, EC 3.2.2.1, 3.2.2.8
   H2O + Xanthosine ⇌ D-Ribose + XAN  (cytosol)
   Genes: 216463_._3_._peg_._261 or 216463_._3_._peg_._294 or 216463_._3_._peg_._545 or 216463_._3_._peg_._800

17. Adenosine ribohydrolase, EC 3.2.2.1, 3.2.2.7, 3.2.2.8
   H2O + Adenosine ⇌ D-Ribose + Adenine  (cytosol)
   Genes: 216463_._3_._peg_._261 or 216463_._3_._peg_._294 or 216463_._3_._peg_._545 or 216463_._3_._peg_._800

18. Inosine ribohydrolase, EC 3.2.2.1, 3.2.2.2, 3.2.2.8
   H2O + Inosine ⇌ D-Ribose + HYXN  (cytosol)
   Genes: 216463_._3_._peg_._261 or 216463_._3_._peg_._294 or 216463_._3_._peg_._545 or 216463_._3_._peg_._800

19. Guanosine ribohydrolase, EC 3.2.2.1, 3.2.2.8
   H2O + Guanosine ⇌ D-Ribose + Guanine  (cytosol)
   Genes: 216463_._3_._peg_._261 or 216463_._3_._peg_._294 or 216463_._3_._peg_._545 or 216463_._3_._peg_._800

20. guanosine:phosphate alpha-D-ribosyltransferase, EC 2.4.2.1, 2.4.2.15
   Phosphate + Guanosine ⇌ Guanine + Ribose 1-phosphate  (cytosol)
   Genes: 216463_._3_._peg_._2082

21. GMP:diphosphate 5-phospho-alpha-D-ribosyltransferase, EC 2.4.2.22, 2.4.2.7, 2.4.2.8
   PRPP + Guanine → PPi + H+ + GMP  (cytosol)
   Genes: 216463_._3_._peg_._184

22. Guanosine 5'-monophosphate phosphohydrolase, EC 3.1.3.5
   H2O + GMP → Phosphate + Guanosine  (cytosol)
   Genes: 216463_._3_._peg_._2317

23. ATP:GMP phosphotransferase, EC 2.7.4.8
   ATP + H+ + GMP ⇌ ADP + GDP  (cytosol)
   Genes: 216463_._3_._peg_._2468 or 216463_._3_._peg_._2468

24. Deoxyguanosine:orthophosphate ribosyltransferase, EC 2.4.2.1, 2.4.2.4
   Phosphate + Deoxyguanosine ⇌ Guanine + deoxyribose-1-phosphate  (cytosol)
   Genes: 216463_._3_._peg_._2082

25. Guanine aminohydrolase, EC 3.5.4.3
   H2O + H+ + Guanine → NH3 + XAN  (cytosol)
   Genes: 216463_._3_._peg_._2311 or (216463_._3_._peg_._1071 or 216463_._3_._peg_._2085 or 216463_._3_._peg_._738)

26. XMP:pyrophosphate phosphoribosyltransferase, EC 2.4.2.22, 2.4.2.8
   PRPP + XAN → PPi + H+ + XMP  (cytosol)
   Genes: 216463_._3_._peg_._184 or 216463_._3_._peg_._1810

27. Xanthosine-5'-phosphate:L-glutamine amido-ligase (AMP-forming), EC 6.3.5.2
   H2O + ATP + L-Glutamine + XMP → PPi + AMP + L-Glutamate + 3 H+ + GMP  (cytosol)

28. Xanthosine:orthophosphate ribosyltransferase, EC 2.4.2.-, 2.4.2.1
   Phosphate + Xanthosine ⇌ XAN + Ribose 1-phosphate  (cytosol)
   Genes: 216463_._3_._peg_._2082

29. Adenosine:phosphate alpha-D-ribosyltransferase, EC 2.4.2.1
   Phosphate + Adenosine ⇌ Adenine + Ribose 1-phosphate  (cytosol)
   Genes: 216463_._3_._peg_._2082

30. Adenine aminohydrolase, EC 3.5.4.2
   H2O + H+ + Adenine → NH3 + HYXN  (cytosol)
   Genes: 216463_._3_._peg_._1073

31. Deoxyinosine:orthophosphate ribosyltransferase, EC 2.4.2.1, 2.4.2.4
   Phosphate + Deoxyinosine ⇌ HYXN + deoxyribose-1-phosphate  (cytosol)
   Genes: 216463_._3_._peg_._2082

32. Deoxyadenosine:orthophosphate ribosyltransferase, EC 2.4.2.1
   Phosphate + Deoxyadenosine ⇌ Adenine + deoxyribose-1-phosphate  (cytosol)
   Genes: 216463_._3_._peg_._2082

33. AMP:diphosphate phospho-D-ribosyltransferase, EC 2.4.2.7, 2.4.2.8
   PRPP + Adenine → PPi + AMP + H+  (cytosol)
   Genes: 216463_._3_._peg_._1269

34. urate-3-ribonucleoside:phosphate D-ribosyltransferase, EC 2.4.2.16
   Phosphate + Urate-3-ribonucleoside ⇌ Urate + Ribose 1-phosphate  (cytosol)
   Genes: 216463_._3_._peg_._2084

35. Adenosine 5'-monophosphate phosphohydrolase, EC 3.1.3.5
   H2O + AMP → Phosphate + Adenosine  (cytosol)
   Genes: 216463_._3_._peg_._2317

36. ATP:adenosine 5'-phosphotransferase, EC 2.7.1.20, 2.7.1.74
   ATP + Adenosine ⇌ ADP + AMP + H+  (cytosol)
   Genes: 216463_._3_._peg_._2534

37. Adenosine aminohydrolase, EC 3.5.4.4
   H2O + H+ + Adenosine → NH3 + Inosine  (cytosol)
   Genes: 216463_._3_._peg_._1071 or 216463_._3_._peg_._2085 or 216463_._3_._peg_._738

38. ADPribose ribophosphohydrolase, EC 3.6.1.-, 3.6.1.13, 3.6.1.21
   H2O + ADPribose → AMP + 2 H+ + ribose-5-phosphate  (cytosol)
   Genes: 216463_._3_._peg_._1334

39. 2'-Deoxyadenosine 5'-diphosphate:oxidized-thioredoxin 2'-oxidoreductase, EC 1.17.4.1
   ADP + trdrd → H2O + dADP + trdox  (cytosol)
   Genes: 216463_._3_._peg_._2666 and 216463_._3_._peg_._65 and 216463_._3_._peg_._67

40. ATP:dAMP phosphotransferase, EC 2.7.4.11, 2.7.4.3
   ATP + H+ + dAMP ⇌ ADP + dADP  (cytosol)
   Genes: 216463_._3_._peg_._1583

41. ATP:GTP 3'-diphosphotransferase, EC 2.7.6.5
   ATP + GTP ⇌ AMP + 2 H+ + Guanosine 5'-triphosphate,3'-diphosphate  (cytosol)
   Genes: 216463_._3_._peg_._1202 or (216463_._3_._peg_._1414 or 216463_._3_._peg_._633)

42. 2',3'-Cyclic AMP 3'-nucleotidohydrolase, EC 3.1.4.16
   H2O + 2',3'-Cyclic AMP → H+ + 3'-AMP  (cytosol)
   Genes: 216463_._3_._peg_._1941 or 216463_._3_._peg_._486

43. 2',3'-Cyclic GMP 3'-nucleotidohydrolase, EC 3.1.4.16
   H2O + 2',3'-Cyclic GMP → H+ + Gp  (cytosol)
   Genes: 216463_._3_._peg_._1941 or 216463_._3_._peg_._486

44. 2'-Deoxyguanosine 5'-diphosphate:oxidized-thioredoxin 2'-oxidoreductase, EC 1.17.4.1
   GDP + trdrd → H2O + dGDP + trdox  (cytosol)
   Genes: 216463_._3_._peg_._2666 and 216463_._3_._peg_._65 and 216463_._3_._peg_._67

45. ATP:(d)GMP phosphotransferase, EC 2.7.4.12, 2.7.4.8
   ATP + H+ + dGMP ⇌ ADP + dGDP  (cytosol)
   Genes: 216463_._3_._peg_._2468 or 216463_._3_._peg_._2468

46. ATP:carbamate phosphotransferase, EC 2.7.2.2
   ATP + CO2 + NH3 ⇌ ADP + 2 H+ + Carbamoylphosphate  (cytosol)
   Genes: 216463_._3_._peg_._697 or 216463_._3_._peg_._703

47. allantoate amidinohydrolase (decarboxylating), EC 3.5.3.9
   H2O + 2 H+ + Allantoate → CO2 + NH3 + Ureidoglycine  (cytosol)
   Genes: 216463_._3_._peg_._684

48. Ureidoglycine aminohydrolase, EC 3.5.3.-, 3.5.3.26
   H2O + Ureidoglycine ⇌ NH3 + Ureidoglycolate  (cytosol)
   Genes: 216463_._3_._peg_._684 or 216463_._3_._peg_._410

49. rxn03323, EC 3.5.3.-
   H2O + 2 H+ + 5-Ureido-4-imidazole carboxylate ⇌ CO2 + NH3 + 5-Amino-4-imidazole carboxylate  (cytosol)
   Genes: 216463_._3_._peg_._410

50. 2'-Deoxyguanosine 5'-monophosphate phosphohydrolase, EC 3.1.3.5
   H2O + dGMP → Phosphate + Deoxyguanosine  (cytosol)
   Genes: 216463_._3_._peg_._2317

51. ATP:deoxyguanosine 5'-phosphotransferase, EC 2.7.1.113
   ATP + Deoxyguanosine ⇌ ADP + H+ + dGMP  (cytosol)
   Genes: ((216463_._3_._peg_._1372 or 216463_._3_._peg_._1548) and (216463_._3_._peg_._1372 or 216463_._3_._peg_._1548)) or (216463_._3_._peg_._1372 or 216463_._3_._peg_._1548)

52. ATP:deoxyadenosine 5'-phosphotransferase, EC 2.7.1.76
   ATP + Deoxyadenosine ⇌ ADP + H+ + dAMP  (cytosol)
   Genes: (216463_._3_._peg_._1372 or 216463_._3_._peg_._1548) and (216463_._3_._peg_._1372 or 216463_._3_._peg_._1548)

53. 2'-Deoxyadenosine 5'-monophosphate phosphohydrolase, EC 3.1.3.5
   H2O + dAMP → Phosphate + Deoxyadenosine  (cytosol)
   Genes: 216463_._3_._peg_._2317

54. Deoxyadenosine aminohydrolase, EC 3.5.4.4
   H2O + H+ + Deoxyadenosine → NH3 + Deoxyinosine  (cytosol)
   Genes: 216463_._3_._peg_._1071 or 216463_._3_._peg_._2085 or 216463_._3_._peg_._738

Genes: 216463_._3_._peg_._184, 216463_._3_._peg_._1484, 216463_._3_._peg_._257, 216463_._3_._peg_._2082, 216463_._3_._peg_._2010, 216463_._3_._peg_._2079, 216463_._3_._peg_._1202, 216463_._3_._peg_._2008, 216463_._3_._peg_._1583, 216463_._3_._peg_._1073, 216463_._3_._peg_._2317, 216463_._3_._peg_._1372, 216463_._3_._peg_._1548, 216463_._3_._peg_._261, 216463_._3_._peg_._294, 216463_._3_._peg_._545, 216463_._3_._peg_._800, 216463_._3_._peg_._1269, 216463_._3_._peg_._2009, 216463_._3_._peg_._2468, 216463_._3_._peg_._1810, 216463_._3_._peg_._1334, 216463_._3_._peg_._684, 216463_._3_._peg_._410, 216463_._3_._peg_._2084, 216463_._3_._peg_._2666, 216463_._3_._peg_._65, 216463_._3_._peg_._67, 216463_._3_._peg_._1414, 216463_._3_._peg_._633, 216463_._3_._peg_._1941, 216463_._3_._peg_._486, 216463_._3_._peg_._2102, 216463_._3_._peg_._2534, 216463_._3_._peg_._697, 216463_._3_._peg_._703, 216463_._3_._peg_._2311, 216463_._3_._peg_._1071, 216463_._3_._peg_._2085, 216463_._3_._peg_._738